B_producta (DriesClose/Validation-PaRMMoSaHN): tetrapyrrole biosynthesis I (from glutamate)
Organism: an organism or community that the file does not name
6 reactions and 5 genes.

1. 5-aminolevulinate hydro-lyase (adding 5-aminolevulinate and cyclizing; porphobilinogen-forming), EC 4.2.1.24
   2 5-Aminolevulinate → 2 H2O + H+ + Porphobilinogen  (cytosol)
   Genes: OCPOBL_05745

2. porphobilinogen:(4-[2-carboxyethyl]-3-[carboxymethyl]pyrrol-2-yl)methyltransferase (hydrolysing), EC 2.5.1.61, 4.3.1.8
   H2O + 4 Porphobilinogen → 4 NH3 + Hydroxymethylbilane  (cytosol)
   Genes: OCPOBL_05740

3. Hydroxymethylbilane hydro-lyase(cyclizing), EC 4.2.1.75
   Hydroxymethylbilane ⇌ H2O + UroporphyrinogenIII  (cytosol)
   Genes: OCPOBL_05740

4. (S)-4-Amino-5-oxopentanoate 4,5-aminomutase, EC 5.4.3.8
   5-Aminolevulinate ⇌ L-Glutamate1-semialdehyde  (cytosol)
   Genes: OCPOBL_05750

5. L-glutamate-semialdehyde: NADP+ oxidoreductase(L-glutamyl-tRNA(Glu)-forming), EC 1.2.1.70
   H+ + NADPH + L-Glutamyl-tRNA-Glu → NADP + L-Glutamate1-semialdehyde + tRNA-Glu  (cytosol)
   Genes: OCPOBL_05730

6. L-Glutamate:tRNA(Glu) ligase (AMP-forming), EC 6.1.1.17
   ATP + L-Glutamate + tRNA-Glu → PPi + H+ + AMP + L-Glutamyl-tRNA-Glu  (cytosol)
   Genes: OCPOBL_03455

Genes: OCPOBL_05745, OCPOBL_05740, OCPOBL_05750, OCPOBL_05730, OCPOBL_03455